Parabacteroides distasonis ATCC 8503 (maitevs/proyecto_redes): Alanine and Aspartate Metabolism
Organism: Parabacteroides distasonis ATCC 8503
8 reactions and 15 genes.
The model file names no subsystems; reactions are grouped by the subsystem or pathway that their identifiers have in BiGG, VMH, KEGG or MetaCyc, so a group may be only a fragment of its pathway.

1. Alanine Racemase (ALAR), EC 5.1.1.1
   L-alanine <=> D-alanine  (cytosol)
   Genes: 435591.13.3195.peg or 435591.13.3344.peg

2. D-alanine--D-alanine ligase (EC 6.3.2.4) (ALAALA)
   2 D-alanine + ATP-energy => ADP + D-Alanyl-D-alanine + Proton + Hydrogenphosphate  (cytosol)
   Genes: 435591.18.peg.2712

3. Asparagine Synthase (Glutamine-Hydrolysing) (ASNS1), EC 6.3.5.4
   L-aspartate + ATP-energy + L-glutamine + Water => AMP + L-asparagine + L-glutamate + Proton + Diphosphate  (cytosol)
   Genes: 435591.13.320_11.peg

4. L-Asparagine Amidohydrolase / Cyanoamino Acid Metabolism / Nitrogen Metabolism Ec:3.5.1.1 Ec:3.5.1.38 (r0127)
   L-asparagine + Water => L-aspartate + Ammonium  (cytosol)
   Genes: 435591.13.1695_16.peg

5. Asparagine synthetase (ASNS2), EC 6.3.1.1, 6.3.5.4
   L-aspartate + ATP-energy + Ammonium => AMP + L-asparagine + Proton + Diphosphate  (cytosol)
   Genes: 435591.13.3676.peg

6. L-aspartase (ASPT), EC 4.3.1.1
   L-aspartate => Fumarate + Ammonium  (cytosol)
   Genes: 435591.18.peg.2051 or 435591.18.peg.257 or 435591.18.peg.4018 or 435591.18.peg.593

7. Aspartate Transaminase (ASPTA), EC 2.6.1.1
   2-Oxoglutarate + L-aspartate <=> L-glutamate + Oxaloacetate  (cytosol)
   Genes: 435591.13.1361.peg or 435591.13.1452.peg or 435591.13.2009.peg or 435591.13.3455.peg

8. L-aspartate oxidase (ASPO1), EC 1.4.3.16, 1.4.3.2
   L-aspartate + Water + O2 => Hydrogen peroxide + Ammonium + Oxaloacetate  (cytosol)
   Genes: 435591.18.peg.3072

Genes: 435591.13.320_11.peg, 435591.13.3676.peg, 435591.18.peg.2712, 435591.13.3195.peg, 435591.13.3344.peg, 435591.18.peg.2051, 435591.18.peg.257, 435591.18.peg.4018, 435591.18.peg.593, 435591.13.1361.peg, 435591.13.1452.peg, 435591.13.2009.peg, 435591.13.3455.peg, 435591.13.1695_16.peg, 435591.18.peg.3072